One subsystem of iLB1027_lipid (pwendering/respiration_modelling), a genome-scale metabolic model of an organism or community that the file does not name: 10 reactions and 7 genes.

1. phosphoribosyl ATP synthetase, EC 2.4.2.17
   ATP + 5-Phospho-alpha-D-ribose 1-diphosphate => Diphosphate + 1-(5-Phospho-D-ribosyl)-ATP  (cytoplasm)
   Genes: 307437
   KEGG R01071
   Note: Lit:doi:10.3390/metabo3020294

2. phosphoribosyl-ATP diphosphatase, EC 3.6.1.31
   H2O + 1-(5-Phospho-D-ribosyl)-ATP => H+ + Diphosphate + 1-(5-Phospho-D-ribosyl)-AMP  (cytoplasm)
   Genes: 309623
   KEGG R04035
   Note: Lit:doi:10.3390/metabo3020294

3. phosphoribosyl-AMP cyclohydrolase, EC 3.5.4.19
   H2O + 1-(5-Phospho-D-ribosyl)-AMP => 1-(5-Phosphoribosyl)-5-[(5-phosphoribosylamino)methylideneamino]imidazole-4-carboxamide  (cytoplasm)
   Genes: 309623
   KEGG R04037
   Note: Lit:doi:10.3390/metabo3020294

4. 1-(5-phosphoribosyl)-5-[(5-phosphoribosylamino)methylideneamino]imidazole-4-carboxamide isomerase, cytosol, EC 5.3.1.16
   1-(5-Phosphoribosyl)-5-[(5-phosphoribosylamino)methylideneamino]imidazole-4-carboxamide => 5-[(5-Phospho-1-deoxy-D-ribulos-1-ylamino)methylideneamino]-1-(5-phospho-beta-D-ribosyl)imidazole-4-carboxamide  (cytoplasm)
   Genes: 302038
   KEGG R04640
   Note: Lit: doi:10.3390/metabo3020294.

5. imizadole glycerol phosphate synthase, cytosol, EC 2.4.2.-
   L-Glutamine + 5-[(5-Phospho-1-deoxy-D-ribulos-1-ylamino)methylideneamino]-1-(5-phospho-beta-D-ribosyl)imidazole-4-carboxamide => H+ + L-Glutamate + 1-(5'-Phosphoribosyl)-5-amino-4-imidazolecarboxamide + D-erythro-1-(Imidazol-4-yl)glycerol 3-phosphate  (cytoplasm)
   Genes: 307794
   KEGG R04558
   Note: Lit: doi:10.3390/metabo3020294

6. imidazoleglycerol-phosphate dehydratase, EC 4.2.1.19
   D-erythro-1-(Imidazol-4-yl)glycerol 3-phosphate => H2O + 3-(Imidazol-4-yl)-2-oxopropyl phosphate  (cytoplasm)
   Genes: 308126
   KEGG R03457
   Note: Lit:doi:10.3390/metabo3020294

7. imidazolylacetolphosphate transaminase, EC 2.6.1.9
   L-Glutamate + 3-(Imidazol-4-yl)-2-oxopropyl phosphate <=> 2-Oxoglutarate + L-Histidinol phosphate  (cytoplasm)
   Genes: 302629
   KEGG R03243
   Note: Lit:doi:10.3390/metabo3020294

8. histidinol phosphate phosphatase, EC 3.1.3.15
   H2O + L-Histidinol phosphate => Phosphate + L-Histidinol  (cytoplasm)
   Genes: 308126
   KEGG R03013
   Note: Lit:doi:10.3390/metabo3020294

9. histidinol dehydrogenase, EC 1.1.1.23
   H2O + 2 NAD+ + L-Histidinol => 3 H+ + 2 NADH + L-Histidine  (cytoplasm)
   Genes: 302827
   KEGG R01158
   Note: Covers the last 2 steps in His synth with one enzyme. Lit: doi:10.3390/metabo3020294

10. Histidine degradation to glu_l, EC 4.3.1.3, 4.2.1.49, 3.5.2.7, 3.5.3.8
   3 H2O + L-Histidine => L-Glutamate + NH4+ + Formamide  (cytoplasm)
   KEGG R01168|R02914|R02288|R02285
   Note: Histidine degradation uncharacterized in Pt.

Subsystem: Amino acid metabolism: Histidine metabolism